One subsystem of nies144 (asaldivar93/haematococcus_lacustris), a genome-scale metabolic model of an organism or community that the file does not name: 7 reactions and 1 gene.

1. N-(5-Phospho-D-ribosyl)anthranilate:pyrophosphate phosphoribosyl-transferase, EC 2.4.2.18
   Anthranilate + 5-Phospho-alpha-D-ribose 1-diphosphate → H+ + Diphosphate + N-(5-Phospho-D-ribosyl)anthranilate  (chloroplast)

2. phosphoribosylanthranilate isomerase, EC 5.3.1.24
   N-(5-Phospho-D-ribosyl)anthranilate ⇌ 1-(2-Carboxyphenylamino)-1-deoxy-D-ribulose 5-phosphate  (chloroplast)

3. indole-3-glycerol-phosphate synthase, EC 4.1.1.48
   1-(2-Carboxyphenylamino)-1-deoxy-D-ribulose 5-phosphate + H+ → C'-(3-Indolyl)-glycerol 3-phosphate + CO2 + H2O  (chloroplast)

4. Prephenate dehydratase, EC 4.2.1.51, 4.2.1.91
   H+ + Prephenate → CO2 + H2O + Phenylpyruvate  (cytoplasm)

5. Prephenate:NAD+ oxidoreductase(decarboxylating)
   NAD+ + Prephenate → 3-(4-Hydroxyphenyl)pyruvate + CO2 + NADH  (chloroplast)

6. 3-phosphoshikimate 1-carboxyvinyltransferase, EC 2.5.1.19
   Phosphoenolpyruvate + Shikimate 5-phosphate ⇌ 5-O-(1-Carboxyvinyl)-3-phosphoshikimate + Phosphate  (chloroplast)
   Genes: GFH08865.1

7. Chorismate synthase, EC 4.2.3.5
   5-O-(1-Carboxyvinyl)-3-phosphoshikimate → chorismate + Phosphate  (chloroplast)

Subsystem: G_Phenylalanine, tyrosine and tryptophan biosynthesis